Valine, leucine, and isoleucine metabolism in an organism or community that the file does not name
Subsystem of SRR9274985.asm1 (Gibbons-Lab/2021_microbiome_course_data), a genome-scale metabolic model of an organism or community that the file does not name. It holds 20 reactions and 16 genes.
The model file names no subsystems; reactions are grouped by the subsystem or pathway that their identifiers have in BiGG, VMH, KEGG or MetaCyc, so a group may be only a fragment of its pathway.

- 2 Isobutyryl-CoA + O2 => 2 2-Methylprop-2-enoyl-CoA + 2 H2O in the cytosol. Acyl CoA dehydrogenase  isobutyryl CoA (EC 1.3.99.2), no gene assigned. MetaNetX MNXR95362.
- (R)-2,3-Dihydroxy-3-methylbutanoate => 3-Methyl-2-oxobutanoate + H2O in the cytosol. Dihydroxy-acid dehydratase (2,3-dihydroxy-3-methylbutanoate) (EC 4.2.1.9), encoded by k141_40_45. Rhea 24809, 24810; KEGG R04441; MetaNetX MNXR97358.
- 3-Methyl-2-oxobutanoate + Acetyl-CoA + H2O => 3-Carboxy-3-hydroxy-4-methylpentanoate + CoA + H+ in the cytosol. 2-isopropylmalate synthase (EC 2.3.3.13), encoded by k141_88_65. Rhea 21524, 21525; KEGG R01213; MetaNetX MNXR100879.
- 2-Isopropylmaleate + H2O <=> 3-Carboxy-3-hydroxy-4-methylpentanoate in the cytosol. 2-isopropylmalate hydratase (EC 4.2.1.33), encoded by k141_51_29 or k141_51_30 or (k141_51_29 and k141_51_30). Rhea 16293, 16294; KEGG R03968; MetaNetX MNXR100826.
- 2-Oxoglutarate + L-Valine <=> 3-Methyl-2-oxobutanoate + L-Glutamate in the cytosol. Valine transaminase (EC 2.6.1.42, 2.6.1.6), encoded by k141_59_67. Rhea 24813, 24814; KEGG R01214; MetaNetX MNXR96230.
- 3-Methyl-2-oxobutanoate + L-Alanine <=> Pyruvate + L-Valine in the cytosol. Valine-pyruvate aminotransferase (EC 2.6.1.66), encoded by k141_16_16 or k141_55_13. Rhea 22912, 22913; KEGG R01215; MetaNetX MNXR105217.
- 2-Oxobutanoate + H+ + Pyruvate => (S)-2-Aceto-2-hydroxybutanoate + CO2 in the cytosol. 2-aceto-2-hydroxybutanoate synthase (EC 2.2.1.6), encoded by k141_68_14 or k141_68_15 or (k141_68_14 and k141_68_15). Rhea 27654, 27655; KEGG R08648; MetaNetX MNXR95260.
- (S)-2-Aceto-2-hydroxybutanoate + H+ + NADPH <=> (R)-2,3-Dihydroxy-3-methylpentanoate + NADP+ in the cytosol. Ketol-acid reductoisomerase (2-Acetolactate) (EC 1.1.1.86), encoded by k141_88_21 or k141_88_22. Rhea 13493, 13494; MetaNetX MNXR100902.
- (R)-2,3-Dihydroxy-3-methylpentanoate => (S)-3-Methyl-2-oxopentanoate + H2O in the cytosol. Dihydroxy-acid dehydratase (2,3-dihydroxy-3-methylpentanoate) (EC 4.2.1.9), encoded by k141_40_45. Rhea 27694, 27695; KEGG R05070; MetaNetX MNXR97359.
- 2-Oxoglutarate + L-Isoleucine <=> (S)-3-Methyl-2-oxopentanoate + L-Glutamate in the cytosol. Isoleucine transaminase (EC 2.6.1.42), encoded by k141_59_67. Rhea 24801, 24802; KEGG R02199; MetaNetX MNXR96228.
- 2-Oxoglutarate + L-Leucine <=> 4-Methyl-2-oxopentanoate + L-Glutamate in the cytosol. Leucine transaminase (EC 2.6.1.42, 2.6.1.6, 2.6.1.67), encoded by k141_59_67. Rhea 18321, 18322; KEGG R01090; MetaNetX MNXR96229.
- H+ + 2 Pyruvate => (S)-2-Acetolactate + CO2 in the cytosol. Acetolactate synthase (EC 2.2.1.6), encoded by k141_68_14 or k141_68_15 or (k141_68_14 and k141_68_15). Rhea 25249, 25250; KEGG R00226; MetaNetX MNXR95271.
- (R)-2,3-Dihydroxy-3-methylbutanoate + NADP+ <=> (S)-2-Acetolactate + H+ + NADPH in the cytosol. Ketol-acid reductoisomerase (2,3-dihydroxy-3-methylbutanoate) (EC 1.1.1.383, 1.1.1.86), encoded by k141_88_21 or k141_88_22. Rhea 22068, 22069; KEGG R04439; MetaNetX MNXR97523.
- 2 methylbutyraldehyde + NADH <=> H+ + Isobutanol + NAD+ in the cytosol. IBHH, encoded by k141_72_24 or k141_90_25.
- 3-Carboxy-2-hydroxy-4-methylpentanoate + NAD+ => 3-Carboxy-4-methyl-2-oxopentanoate + H+ + NADH in the cytosol. 3-isopropylmalate dehydrogenase (EC 1.1.1.85), encoded by k141_80_68. Rhea 10892, 10893; KEGG R04426; MetaNetX MNXR100878.
- 3-Carboxy-4-methyl-2-oxopentanoate + H+ => 4-Methyl-2-oxopentanoate + CO2 in the cytosol. 2-Oxo-4-methyl-3-carboxypentanoate decarboxylation (EC 1.1.1.85), encoded by k141_80_68 (can also be spontaneous). Rhea 25078, 25079; KEGG R01652; MetaNetX MNXR102180.
- 3-Carboxy-2-hydroxy-4-methylpentanoate <=> 2-Isopropylmaleate + H2O in the cytosol. 3-isopropylmalate dehydratase (EC 4.2.1.33), encoded by k141_51_29 or k141_51_30 or (k141_51_29 and k141_51_30). Rhea 10676, 10677; KEGG R04001; MetaNetX MNXR100827.
- 2-Methyl-3-oxopropanoate + CoA + NAD+ => CO2 + NADH + Propanoyl-CoA in the cytosol. Methylmalonate semialdehyde dehydrogenase (EC 1.2.1.27), no gene assigned. KEGG R00922; MetaNetX MNXR101662.
- L-Threonine => 2-Oxobutanoate + Ammonium in the cytosol. L-threonine deaminase (EC 4.3.1.19), encoded by k141_11_2 or k141_68_14 or k141_68_15 or k141_77_23. Rhea 22108, 22109; KEGG R00996; MetaNetX MNXR104714.
- 2-Oxobutanoate + Hydroxy ethyl Thiamin diphosphate => (S)-2-Aceto-2-hydroxybutanoate + Thiamine diphosphate in the cytosol. Isoleucine biosynthesi step i, encoded by k141_68_14 or (k141_68_14 and k141_68_15). MetaNetX MNXR105294.